SRR9275343.asm1 (Gibbons-Lab/2021_microbiome_course_data): Amino acid metabolism: Valine, Leucine and Isoleucine biosynthesis
Organism: an organism or community that the file does not name
3 reactions and 3 genes.
The model file names no subsystems; reactions are grouped by the subsystem or pathway that their identifiers have in BiGG, VMH, KEGG or MetaCyc, so a group may be only a fragment of its pathway.

1. Acetolactate synthase (step 2)
   2-(alpha-Hydroxyethyl)thiamine diphosphate + Pyruvate => (S)-2-Acetolactate + Thiamine diphosphate  (cytosol)
   Genes: k79_63_169 or k79_63_170

2. Ketol-acid reductoisomerase
   (S)-2-Aceto-2-hydroxybutanoate => (R)-3-Hydroxy-3-methyl-2-oxopentanoate  (cytosol)
   Genes: k79_5_141

3. Ketol-acid reductoisomerase, (R)-2,3-Dihydroxy-3-methylpentanoate forming
   (R)-3-Hydroxy-3-methyl-2-oxopentanoate + H+ + NADPH => (R)-2,3-Dihydroxy-3-methylpentanoate + NADP+  (cytosol)
   Genes: k79_5_141